Cardiolipin Biosynthesis CL(22:6(4Z,7Z,10Z,13Z,16Z,19Z)/18:1(9Z)/18:1(9Z)/18:4(6Z,9Z,12Z,15Z)) (SMP0701405)

Organism: Rattus norvegicus
Category: Metabolite Pathway / Metabolic

Summary:
Cardiolipin (CL) is an important component of the inner mitochondrial membrane where it constitutes about 20% of the total lipid composition. It is essential for the optimal function of numerous enzymes that are involved in mitochondrial energy metabolism (Wikipedia). Cardiolipin biosynthesis occurs mainly in the mitochondria, but there also exists an alternative synthesis route for CDP-diacylglycerol that takes place in the endoplasmic reticulum. This second route may supplement this pathway. All membrane-localized enzymes are coloured dark green in the image. First, dihydroxyacetone phosphate (or glycerone phosphate) from glycolysis is used by the cytosolic enzyme glycerol-3-phosphate dehydrogenase [NAD(+)] to synthesize sn-glycerol 3-phosphate. Second, the mitochondrial outer membrane enzyme glycerol-3-phosphate acyltransferase esterifies an acyl-group to the sn-1 position of sn-glycerol 3-phosphate to form 1-acyl-sn-glycerol 3-phosphate (lysophosphatidic acid or LPA). Third, the enzyme 1-acyl-sn-glycerol-3-phosphate acyltransferase converts LPA into phosphatidic acid (PA or 1,2-diacyl-sn-glycerol 3-phosphate) by esterifying an acyl-group to the sn-2 position of the glycerol backbone. PA is then transferred to the inner mitochondrial membrane to continue cardiolipin synthesis. Fourth, magnesium-dependent phosphatidate cytidylyltransferase catalyzes the conversion of PA into CDP-diacylglycerol. Fifth, CDP-diacylglycerol--glycerol-3-phosphate 3-phosphatidyltransferase synthesizes phosphatidylglycerophosphate (PGP). Sixth, phosphatidylglycerophosphatase and protein-tyrosine phosphatase dephosphorylates PGP to form phosphatidylglycerol (PG). Last, cardiolipin synthase catalyzes the synthesis of cardiolipin by transferring a phosphatidyl group from a second CDP-diacylglycerol to PG. It requires a divalent metal cation cofactor.

References:
PMID 15057822, PMID 22673903, PMID 15489334, PMID 15632090